One subsystem of AGORA 1.03 Coprococcus catus GD/7, a genome-scale metabolic model of Coprococcus catus GD/7: 5 reactions and 6 genes.

reaction | equation | compartment | EC | gene rule | PMID
Oxaloacetate Decarboxylase | H+ + Oxaloacetate => CO2 + pyruvate | cytosol | 1.1.1.38, 1.1.1.40, 4.1.1.3 | g.3102.peg.318 or g.3102.peg.110 | -
D-Glyceraldehyde:NAD+ Oxidoreductase Ec:1.2.1.3 | D-Glyceraldehyde + H2O + NAD+ <=> D-glycerate + 2 H+ + NADH | cytosol | - | g.3102.peg.2828 | -
ATP:(R)-Glycerate 3-Phosphotransferase Ec:2.7.1.31 | ATP + D-glycerate => 3-Phospho-D-glycerate + ADP + H+ | cytosol | - | g.3102.peg.3088 or g.3102.peg.782 | -
Isocitrate:NADP+ Oxidoreductase (Decarboxylating) Ec:1.1.1.42 | Isocitrate + NADP+ <=> oxalatosuccinate(3-) + H+ + NADPH | cytosol | 1.1.1.42 | g.3102.peg.3182 | -
Oxalosuccinate:NADP+ Oxidoreductase (Decarboxylating) Ec:1.1.1.42 | oxalatosuccinate(3-) + H+ => 2-Oxoglutarate + CO2 | cytosol | 1.1.1.42 | g.3102.peg.3182 | -

Genes: g.3102.peg.318, g.3102.peg.110, g.3102.peg.3182, g.3102.peg.3088, g.3102.peg.782, g.3102.peg.2828

Subsystem: Unassigned